AGORA 1.03 Bifidobacterium animalis lactis AD011: Folate metabolism
Organism: Bifidobacterium animalis lactis AD011
13 reactions and 7 genes.

reaction | equation | compartment | EC | gene rule | PMID
DHFS: dihydrofolate synthase | ATP + Dihydropteroate + L-glutamate(1-) -> ADP + 7,8-Dihydrofolate + H+ + phosphate | cytosol | 6.3.2.12, 6.3.2.17 | 442563.3.peg.776 | -
DHFOR2: dihydrofolate reductase | 7,8-Dihydrofolate + NADP+ <-> Folate + NADPH | cytosol | - | 442563.3.peg.461 | -
DHFR: Dihydrofolate Reductase | 7,8-Dihydrofolate + H+ + NADPH <-> NADP+ + 5,6,7,8-Tetrahydrofolate | cytosol | 1.5.1.3 | 442563.3.peg.461 | -
FPGS_tm: TetrahydrofolateL-glutamate gamma-ligase (ADP-forming) | ATP + L-glutamate(1-) + 5,6,7,8-Tetrahydrofolate -> ADP + H+ + phosphate + Tetrahydrofolyl-[Glu](2) | cytosol | 6.3.2.17 | 442563.3.peg.776 | -
FTHFL: Formate-Tetrahydrofolate Ligase | ATP + Formate + 5,6,7,8-Tetrahydrofolate -> 10-Formyltetrahydrofolate + ADP + phosphate | cytosol | - | 442563.3.peg.229 | -
FPGS7: Folylpolyglutamate Synthetase (10Fthf) | 10-Formyltetrahydrofolate + ATP + 4 L-glutamate(1-) -> 10-formyltetrahydrofolate-[Glu](5) + ADP + 3 H2O + H+ + phosphate | cytosol | - | 442563.3.peg.776 | -
MTHFC: Methenyltetrahydrofolate Cyclohydrolase | H2O + 5,10-Methenyltetrahydrofolate <-> 10-Formyltetrahydrofolate + H+ | cytosol | 1.5.1.15, 3.5.4.9 | 442563.3.peg.1567 or 442563.3.peg.229 | -
DHNPA: dihydroneopterin aldolase | Dihydroneopterin -> 2-Amino-4-hydroxy-6-hydroxymethyl-7,8-dihydropteridine + glycolaldehyde | cytosol | - | 442563.3.peg.501 | -
HPPK: 2-amino-4-hydroxy-6-hydroxymethyldihydropteridine diphosphokinase | 2-Amino-4-hydroxy-6-hydroxymethyl-7,8-dihydropteridine + ATP -> 2-Amino-4-hydroxy-6-hydroxymethyl-7,8-dihydropteridine diphosphate + AMP + H+ | cytosol | - | 442563.3.peg.501 | -
FTHFCL: 5-Formethyltetrahydrofolate Cyclo-Ligase | 5-formyltetrahydrofolate(2-) + ATP -> ADP + 5,10-Methenyltetrahydrofolate + phosphate | cytosol | 6.3.3.2 | 442563.3.peg.362 | -
MTHFD: Methylenetetrahydrofolate Dehydrogenase (NADP) | 5,10-Methylenetetrahydrofolate + NADP+ <-> 5,10-Methenyltetrahydrofolate + NADPH | cytosol | 1.5.1.5 | 442563.3.peg.1567 | -
METFR: methylenetetrahydrofolate reductase NADPH2 | 5-Methyltetrahydrofolate + NADP+ <-> 2 H+ + 5,10-Methylenetetrahydrofolate + NADPH | cytosol | - | 442563.3.peg.1461 | -
r0792: 5-Methyltetrahydrofolate:NAD+ Oxidoreductase / Ec:1.5.1.20 | 5-Methyltetrahydrofolate + NAD+ <-> 2 H+ + 5,10-Methylenetetrahydrofolate + NADH | cytosol | - | 442563.3.peg.1461 | -

Genes: 442563.3.peg.461, 442563.3.peg.776, 442563.3.peg.501, 442563.3.peg.362, 442563.3.peg.229, 442563.3.peg.1461, 442563.3.peg.1567